# Sulfur relay system - Prochlorococcus marinus MIT 9211
KEGG pathway pmj04122
Organism: Prochlorococcus marinus MIT 9211 (Prokaryotes > Bacteria > Cyanobacteriota > Prochlorococcus)
Genes are placed on KEGG's reference pathway by orthology. The organism may not use every step.
Class: Genetic Information Processing > Folding, sorting and degradation

## Interactions and regulation (reference wiring, genes placed by orthology)
  P9211_01881 [iscS]/P9211_08771 [iscS] activates thiF.

## Genes
  P9211_01881: NifS-like aminotransferase class-V [K04487; EC 2.8.1.7]
  P9211_08771: possible cysteine desulfurase (class-V aminotransferase family) [K04487; EC 2.8.1.7]
  trmU (P9211_13381): tRNA (5-methylaminomethyl-2-thiouridylate)-methyltransferase [K00566; EC 2.8.1.13]
  thiF (P9211_16891): molybdopterin biosynthesis protein [K21147; EC 2.7.7.80, 2.7.7.-, 2.8.1.11, 2.8.1.-]
  thiS (P9211_13201): DUF170 [K03154]
  P9211_16881: Hypothetical protein [K21140; EC 3.13.1.6]
